guanosine ribonucleotides de novo biosynthesis in an organism or community that the file does not name
Subsystem of bin_216 (David-Lee86/min-com-choc), a genome-scale metabolic model of an organism or community that the file does not name. It holds 4 reactions and 5 genes.

1. ATP:nucleoside-diphosphate phosphatransferase
   ATP + GDP => ADP + GTP  (cytosol)
   Genes: bin_216_contig1_30816_31238_-

2. IMP:NAD+ oxidoreductase
   IMP + H2O + NAD+ <=> XMP + NADH + H+  (cytosol)
   Genes: bin_216_contig2_81513_82997_+

3. Xanthosine-5'-phosphate:L-glutamine amido-ligase (AMP-forming)
   XMP + H2O + L-glutamine + ATP => 2 H+ + L-glutamate + GMP + diphosphate + AMP  (cytosol)
   Genes: bin_216_contig4_299914_301467_+

4. ATP:(d)GMP phosphotransferase
   ATP + GMP <=> ADP + GDP  (cytosol)
   Genes: (bin_216_contig4_282609_283181_+) or (bin_216_contig1_3124_3744_-)